Lipopolysaccharide biosynthesis in Bacteroidales bacterium UBA3742
Subsystem of 1950508.0 (lanl/friendlyNets), a genome-scale metabolic model of Bacteroidales bacterium UBA3742. It holds 20 reactions and 13 genes.
The model file names no subsystems; reactions are grouped by the subsystem or pathway that their identifiers have in BiGG, VMH, KEGG or MetaCyc, so a group may be only a fragment of its pathway.

- H2O + Phosphoenolpyruvate + D-Arabinose5-phosphate -> 3-Deoxy-D-manno-octulosonate8-phosphate + Phosphate in the cytosol. phosphoenolpyruvate:D-arabinose-5-phosphate C-(1-carboxyvinyl)transferase (phosphate-hydrolysing, 2-carboxy-2-oxoethyl-forming) (EC 2.5.1.55, 4.1.2.16), encoded by MDA3821803.1.
- H2O + 3-Deoxy-D-manno-octulosonate8-phosphate -> Phosphate + KDO in the cytosol. 3-Deoxy-D-manno-octulosonate-8-phosphate 8-phosphohydrolase (EC 3.1.3.45), no gene assigned.
- KDO + CTP -> CMP-KDO + PPi + H+ in the cytosol. CTP:3-deoxy-D-manno-octulosonate cytidylyltransferase (EC 2.7.7.38), encoded by MDA3823453.1.
- KDO-lipid IV(A) + CMP-KDO -> CMP + H+ + kdo2-lipid iva in the cytosol. CMP-3-deoxy-D-manno-oct-2-ulosonate:(KDO)-lipid IVA 3-deoxy-D-manno-oct-2-ulosonate transferase (EC 2.4.99.13), no gene assigned.
- kdo2-lipid iva + Dodecanoyl-ACP -> Lauroyl-KDO2-lipid IV(A) + ACP in the cytosol. Endotoxin Synthesis (lauroyl transferase) (EC 2.3.1.-, 2.3.1.241), no gene assigned.
- Lauroyl-KDO2-lipid IV(A) + Myristoyl-ACP -> kdo2-lipid a + ACP in the cytosol. Endotoxin Synthesis (myristoyl transferase) (EC 2.3.1.-), no gene assigned.
- CMP-KDO + Lipid IV(A) -> CMP + H+ + KDO-lipid IV(A) in the cytosol. CMP-3-deoxy-D-manno-oct-2-ulosonate:lipid IVA 3-deoxy-D-manno-oct-2-ulosonate transferase (EC 2.4.99.12), no gene assigned.
- Sedoheptulose7-phosphate <-> D-Glycero-D-manno-heptose7-phosphate in the cytosol. D-glycero-beta-D-manno-heptose-7-phosphate aldose-ketose-isomerase (EC 5.3.1.28), encoded by MDA3821616.1.
- D-Glycero-D-manno-heptose7-phosphate + ATP -> D-Glycero-D-manno-heptose1-7-bisphosphate + ADP + H+ in the cytosol. ATP:D-glycero-beta-D-manno-heptose 7-phosphate 1-phosphotransferase (EC 2.7.1.167), encoded by MDA3823688.1 or MDA3823688.1.
- H2O + D-Glycero-D-manno-heptose1-7-bisphosphate -> D-Glycero-D-manno-heptose1-phosphate + Phosphate in the cytosol. D-glycero-beta-D-manno-heptose 1,7-bisphosphate 7-phosphohydrolase (EC 3.1.3.82), encoded by MDA3823412.1.
- ATP + D-Glycero-D-manno-heptose1-phosphate -> ADP-D-glycero-D-manno-heptose + PPi in the cytosol. ATP:D-glycero-beta-D-manno-heptose 1-phosphate adenylyltransferase (EC 2.7.7.70), encoded by MDA3823688.1 or MDA3823688.1.
- ADP-D-glycero-D-manno-heptose <-> ADP-L-glycero-D-manno-heptose in the cytosol. ADP-D-glycero-D-manno-heptose 6-epimerase (EC 5.1.3.20), encoded by MDA3822947.1.
- UDP-N-acetylglucosamine + H+ + HMA -> UDP-3-O-(beta-hydroxymyristoyl)-N-acetylglucosamine + ACP in the cytosol. (R)-3-Hydroxytetradecanoly-[acyl-carrier-protein]:UDP-N-acetyl-glucosamine 3-O-(3-hydroxytetradecanoyl)transferase (EC 2.3.1.129), encoded by MDA3821338.1.
- UDP-3-O-(beta-hydroxymyristoyl)-N-acetylglucosamine + H2O <-> Acetate + UDP-3-O-(beta-hydroxymyristoyl)-D-glucosamine in the cytosol. UDP-3-O-[(3R)-3-hydroxymyristoyl]-N-acetylglucosamine amidohydrolase (EC 3.5.1.108), encoded by MDA3822730.1.
- UDP-3-O-(beta-hydroxymyristoyl)-D-glucosamine + HMA -> UDP-2,3-bis(3-hydroxytetradecanoyl)glucosamine + ACP in the cytosol. (3R)-3-hydroxymyristoyl-[acyl-carrier protein]:UDP-3-O-[(3R)-3-hydroxymyristoyl]-alpha-D-glucosamine N-acetyltransferase (EC 2.3.1.191), encoded by MDA3822731.1 or MDA3821340.1.
- UDP-2,3-bis(3-hydroxytetradecanoyl)glucosamine + Lipid X <-> UDP + Lipid A disaccharide in the cytosol. UDP-2,3-bis(3-hydroxytetradecanoyl)glucosamine:2,3-bis-(3-hydroxytetradecanoyl)-alpha-D-glucosaminyl-1-phosphate 2,3-bis(3-hydroxytetradecanoyl)-glucosaminyltransferase (EC 2.4.1.182), encoded by MDA3822572.1.
- Lipid A disaccharide + ATP -> Lipid IV(A) + ADP + H+ in the cytosol. ATP:2,3,2',3'-tetrakis(3-hydroxytetradecanoyl)-D-glucosaminyl-beta-D-1,6-glucosaminyl-alpha-phosphate 4-O'-phosphotransferase (EC 2.7.1.130), encoded by MDA3823820.1.
- H2O + UDP-2,3-bis(3-hydroxytetradecanoyl)glucosamine -> 2 H+ + UMP + Lipid X in the cytosol. UDP-2,3-bis[(3R)-3-hydroxymyristoyl]-alpha-D-glucosamine 2,3-bis[(3R)-3-hydroxymyristoyl]-beta-D-glucosaminyl 1-phosphate phosphohydrolase (EC 3.6.1.54), no gene assigned.
- Sedoheptulose7-phosphate <-> (5R)-5-[(1R)-1-hydroxy-2-(phosphonatooxy)ethyl]-alpha-D-lyxopyranose in the cytosol. D-glycero-alpha-D-manno-heptose 7-phosphate aldose-ketose-isomerase (EC 5.3.1.28), encoded by MDA3821616.1.
- ATP + (5R)-5-[(1R)-1-hydroxy-2-(phosphonatooxy)ethyl]-alpha-D-lyxopyranose -> (5R)-5-[(1R)-1-hydroxy-2-(phosphonatooxy)ethyl]-1-O-phosphonato-alpha-D-lyxopyranose + ADP + H+ in the cytosol. ATP:D-glycero-alpha-D-manno-heptose 7-phosphate 1-phosphotransferase (EC 2.7.1.168), encoded by MDA3822693.1.

Genes: MDA3823820.1, MDA3821803.1, MDA3823688.1, MDA3823412.1, MDA3822572.1, MDA3822731.1, MDA3821340.1, MDA3821616.1, MDA3822730.1, MDA3823453.1, MDA3821338.1, MDA3822947.1, MDA3822693.1